A KEGG organism pathway
Organism: Halorhabdus sp. CBA1104 (Prokaryotes > Archaea > Methanobacteriota > Halorhabdus)
The steps and any description are KEGG's general ones. This genome's genes are matched to them by orthology.

[Reaction sequence 1]
Step 1: Lycopene => Dihydroisopentenyldehydrorhodopin. Dimethylallyl diphosphate + Lycopene + H2O <=> Dihydroisopentenyldehydrorhodopin + Diphosphate (R12285, EC 2.5.1.150). Catalysed by lycopene elongase/hydratase (dihydrobisanhydrobacterioruberin-forming): Hrd1104_01370.
Step 2: Dihydroisopentenyldehydrorhodopin => Isopentenyldehydrorhodopin. Dihydroisopentenyldehydrorhodopin + Acceptor <=> Isopentenyldehydrorhodopin + Reduced acceptor (R12708, EC 1.3.99.37). Catalysed by 1-hydroxy-2-isopentenylcarotenoid 3,4-desaturase: crtI (Hrd1104_01365), crtI (Hrd1104_03715).
Step 3: Isopentenyldehydrorhodopin => Dihydrobisanhydrobacterioruberin. Dimethylallyl diphosphate + Isopentenyldehydrorhodopin + H2O <=> Dihydrobisanhydrobacterioruberin + Diphosphate (R12286, EC 2.5.1.150). Catalysed by lycopene elongase/hydratase (dihydrobisanhydrobacterioruberin-forming): Hrd1104_01370.
Step 4: Dihydrobisanhydrobacterioruberin => Bisanhydrobacterioruberin. Dihydrobisanhydrobacterioruberin + Acceptor <=> Bisanhydrobacterioruberin + Reduced acceptor (R12709, EC 1.3.99.37). Catalysed by 1-hydroxy-2-isopentenylcarotenoid 3,4-desaturase: crtI.
Step 5: Bisanhydrobacterioruberin => Monoanhydrobacterioruberin. Monoanhydrobacterioruberin <=> Bisanhydrobacterioruberin + H2O (R12712, EC 4.2.1.161). Catalysed by bisanhydrobacterioruberin hydratase: Hrd1104_01375.
Step 6: Monoanhydrobacterioruberin => Bacterioruberin. Bacterioruberin <=> Monoanhydrobacterioruberin + H2O (R12711, EC 4.2.1.161). Catalysed by bisanhydrobacterioruberin hydratase: Hrd1104_01375.

[Reaction sequence 2 (genes listed for only part of it)]
Step 1: Lycopene <=> gamma-Carotene (R05341, EC 5.5.1.19). Catalysed by lycopene beta-cyclase: Hrd1104_03730.
Step 2: gamma-Carotene <=> beta-Carotene (R03824, EC 5.5.1.19). Catalysed by lycopene beta-cyclase: Hrd1104_03730.
Step 3: beta-Carotene => beta-Cryptoxanthin. Reaction R07558. No gene is listed for this step.
Step 4: beta-Cryptoxanthin => Zeaxanthin. Reaction R07559. No gene is listed for this step.

[Further reactions]
Geranylgeranyl diphosphate => Prephytoene diphosphate. 2 Geranylgeranyl diphosphate <=> Diphosphate + Prephytoene diphosphate (R02065, EC 2.5.1.32). Catalysed by 15-cis-phytoene synthase: Hrd1104_11125.
Prephytoene diphosphate => 15-cis-Phytoene. Prephytoene diphosphate <=> Diphosphate + 15-cis-Phytoene (R04218, EC 2.5.1.32). Catalysed by 15-cis-phytoene synthase: Hrd1104_11125.
Prephytoene diphosphate => 15-cis-Phytoene. Prephytoene diphosphate <=> all-trans-Phytoene + Diphosphate (R07270, EC 2.5.1.32). Catalysed by 15-cis-phytoene synthase: Hrd1104_11125.

Name of this pathway: Carotenoid biosynthesis - Halorhabdus sp. CBA1104
KEGG pathway hala00906
Class: Metabolism > Metabolism of terpenoids and polyketides

[Modules complete in this genome]
Bacterioruberin biosynthesis, archaea, lycopene => bacterioruberin (M01041)
